Transport in Lactobacillus acetotolerans
Subsystem of Lactobacillus acetotolerans strain BM-LA14527 (Tjmoutinho/Lactobacillus), a genome-scale metabolic model of Lactobacillus acetotolerans. It holds 99 reactions and 54 genes.
The model file names no subsystems; reactions are grouped by the subsystem or pathway that their identifiers have in BiGG, VMH, KEGG or MetaCyc, so a group may be only a fragment of its pathway.

- H2O [cytosol] + ATP [cytosol] + L-methionine R-oxide [extracellular] -> ADP [cytosol] + Phosphate [cytosol] + H+ [cytosol] + L-methionine R-oxide [cytosol]. L-methionine R-oxide transport via ABC system, encoded by 1600_._6_._peg_._919 and 1600_._6_._peg_._921.
- H2O [cytosol] + ATP [cytosol] + Pb [cytosol] -> ADP [cytosol] + Phosphate [cytosol] + H+ [cytosol] + Pb [extracellular]. Lead (Pb+2) ABC transporter, encoded by 1600_._6_._peg_._1093 or 1600_._6_._peg_._1409 or 1600_._6_._peg_._223 or 1600_._6_._peg_._224 or 1600_._6_._peg_._618.
- Glycine [extracellular] + H+ [extracellular] <-> Glycine [cytosol] + H+ [cytosol]. glycine transport in/out via proton symport (EC 2.A.3.1.-), encoded by 1600_._6_._peg_._722.
- H2O [cytosol] + ATP [cytosol] + L-alanylglycine [extracellular] -> ADP [cytosol] + Phosphate [cytosol] + H+ [cytosol] + L-alanylglycine [cytosol]. oligopeptide-transporting ATPase (EC 3.6.3.23, 3.A.1.5.-), encoded by 1600_._6_._peg_._355 or (1600_._6_._peg_._352 or 1600_._6_._peg_._353) or 1600_._6_._peg_._356 or 1600_._6_._peg_._350.
- H2O [cytosol] + ATP [cytosol] + ala-L-Thr-L [extracellular] -> ADP [cytosol] + Phosphate [cytosol] + H+ [cytosol] + ala-L-Thr-L [cytosol]. Dipeptide transport via ABC system (ala-thr) (EC 3.A.1.5.-), encoded by 1600_._6_._peg_._355 or (1600_._6_._peg_._352 or 1600_._6_._peg_._353) or 1600_._6_._peg_._356 or 1600_._6_._peg_._350.
- H2O [cytosol] + ATP [cytosol] + ala-L-glu-L [extracellular] -> ADP [cytosol] + Phosphate [cytosol] + H+ [cytosol] + ala-L-glu-L [cytosol]. Dipeptide transport via ABC system (ala-glu) (EC 3.A.1.5.-), encoded by 1600_._6_._peg_._355 or (1600_._6_._peg_._352 or 1600_._6_._peg_._353) or 1600_._6_._peg_._356 or 1600_._6_._peg_._350.
- Phosphoenolpyruvate [cytosol] + Salicin [extracellular] <-> Pyruvate [cytosol] + Salicin-6P [cytosol]. salicin transport via PEP:Pyr PTS, encoded by 1600_._6_._peg_._1190 and 1600_._6_._peg_._1190 and 1600_._6_._peg_._1190 and 1600_._6_._peg_._1454.
- Phosphoenolpyruvate [cytosol] + GLUM [extracellular] <-> Pyruvate [cytosol] + D-Glucosamine phosphate [cytosol]. D-glucosamine transport via PEP:Pyr PTS, encoded by 1600_._6_._peg_._1454.
- Phosphoenolpyruvate [cytosol] + D-Fructose [extracellular] <-> Pyruvate [cytosol] + D-fructose-1-phosphate [cytosol]. D-fructose transport via PEP:Pyr PTS, encoded by 1600_._6_._peg_._1244 and 1600_._6_._peg_._1244 and 1600_._6_._peg_._1244 and 1600_._6_._peg_._1454.
- Phosphoenolpyruvate [cytosol] + D-Mannitol [extracellular] <-> Pyruvate [cytosol] + D-mannitol-1-phosphate [cytosol]. mannitol transport via PEP:Pyr PTS, encoded by 1600_._6_._peg_._1454.
- Phosphoenolpyruvate [cytosol] + Maltose [extracellular] <-> Pyruvate [cytosol] + maltose-6-phosphate [cytosol]. maltose transport via PEP:Pyr PTS, encoded by 1600_._6_._peg_._1454.
- Phosphoenolpyruvate [cytosol] + Sucrose [extracellular] <-> Pyruvate [cytosol] + 6-Phosphosucrose [cytosol]. sucrose transport via PEP:Pyr PTS, encoded by 1600_._6_._peg_._1105 and 1600_._6_._peg_._1105 and 1600_._6_._peg_._1454.
- Phosphoenolpyruvate [cytosol] + Dulcose [extracellular] <-> Pyruvate [cytosol] + Galactitol 1-phosphate [cytosol]. Galactitol transport via PEP:Pyr PTS, encoded by 1600_._6_._peg_._1454.
- Phosphoenolpyruvate [cytosol] + N-Acetyl-D-glucosamine [extracellular] <-> Pyruvate [cytosol] + N-Acetyl-D-glucosamine 6-phosphate [cytosol]. N-Acetyl-D-glucosamine transport via PEP:Pyr PTS, encoded by 1600_._6_._peg_._1454.
- Phosphoenolpyruvate [cytosol] + Ursin [extracellular] <-> Pyruvate [cytosol] + Arbutin-6P [cytosol]. arbutin transport via PEP:Pyr PTS, encoded by 1600_._6_._peg_._1190 and 1600_._6_._peg_._1190 and 1600_._6_._peg_._1190 and 1600_._6_._peg_._1454.
- Phosphoenolpyruvate [cytosol] + Sorbitol [extracellular] <-> Pyruvate [cytosol] + Sorbitol 6-phosphate [cytosol]. D-sorbitol transport via PEP:Pyr PTS, encoded by 1600_._6_._peg_._1454.
- Phosphoenolpyruvate [cytosol] + D-Mannose [extracellular] <-> Pyruvate [cytosol] + D-mannose-6-phosphate [cytosol]. D-mannose transport via PEP:Pyr PTS, encoded by 1600_._6_._peg_._724 or (1600_._6_._peg_._1454 and 1600_._6_._peg_._725 and 1600_._6_._peg_._726 and 1600_._6_._peg_._726).
- D-Glucose [extracellular] + Phosphoenolpyruvate [cytosol] <-> Pyruvate [cytosol] + D-glucose-6-phosphate [cytosol]. D-glucose transport via PEP:Pyr PTS, encoded by 1600_._6_._peg_._1454.
- Phosphoenolpyruvate [cytosol] + TRHL [extracellular] <-> Pyruvate [cytosol] + Trehalose 6-phosphate [cytosol]. trehalose transport via PEP:Pyr PTS, encoded by 1600_._6_._peg_._1454 and 1600_._6_._peg_._887 and 1600_._6_._peg_._887.
- Phosphoenolpyruvate [cytosol] + CELB [extracellular] <-> Pyruvate [cytosol] + cellobiose 6-phoshate [cytosol]. cellobiose transport via PEP:Pyr PTS, encoded by 1600_._6_._peg_._1191 or 1600_._6_._peg_._1192 or 1600_._6_._peg_._1478 or 1600_._6_._peg_._1479 or 1600_._6_._peg_._644 or 1600_._6_._peg_._715.
- H2O [cytosol] + ATP [cytosol] + Cd2+ [cytosol] -> ADP [cytosol] + Phosphate [cytosol] + H+ [cytosol] + Cd2+ [extracellular]. Cadmium-translocating P-type ATPase (EC 3.6.3.3, 3.6.3.46, 3.A.3.-.-), encoded by 1600_._6_._peg_._1093 or 1600_._6_._peg_._1409 or 1600_._6_._peg_._223 or 1600_._6_._peg_._224 or 1600_._6_._peg_._618.
- H2O [cytosol] + ATP [cytosol] + Glycerol-3-phosphate [extracellular] -> ADP [cytosol] + Phosphate [cytosol] + H+ [cytosol] + Glycerol-3-phosphate [cytosol]. ATP phosphohydrolase (glycerol-3-phosphate-importing) (EC 3.6.3.20, 7.6.2.j), encoded by 1600_._6_._peg_._441 or 1600_._6_._peg_._443.
- H+ [extracellular] + Glycerol-3-phosphate [extracellular] <-> H+ [cytosol] + Glycerol-3-phosphate [cytosol]. glycerol-3-phosphate transport in via proton symport, encoded by 1600_._6_._peg_._1003.
- H2O [cytosol] -> H2O [extracellular]. H2Ot5, no gene assigned.
- H2O [cytosol] + ATP [cytosol] + Cys-Gly [extracellular] -> ADP [cytosol] + Phosphate [cytosol] + H+ [cytosol] + Cys-Gly [cytosol]. oligopeptide-transporting ATPase (EC 3.6.3.23, 3.A.1.5.-), encoded by 1600_._6_._peg_._355 or (1600_._6_._peg_._352 or 1600_._6_._peg_._353) or 1600_._6_._peg_._356 or 1600_._6_._peg_._350.
- H2O [cytosol] + ATP [cytosol] + Gly-Met [extracellular] -> ADP [cytosol] + Phosphate [cytosol] + H+ [cytosol] + Gly-Met [cytosol]. oligopeptide-transporting ATPase (EC 3.6.3.23, 3.A.1.5.-), encoded by 1600_._6_._peg_._355 or (1600_._6_._peg_._352 or 1600_._6_._peg_._353) or 1600_._6_._peg_._356 or 1600_._6_._peg_._350.
- H2O [cytosol] + ATP [cytosol] + Phosphate [extracellular] <-> ADP [cytosol] + 2 Phosphate [cytosol] + H+ [cytosol]. phosphate-transporting ATPase (EC 3.6.3.27, 3.A.1.7.-, 7.3.2.1), encoded by (1600_._6_._peg_._1329 or 1600_._6_._peg_._1330) and (1600_._6_._peg_._1332 or 1600_._6_._peg_._1333) and 1600_._6_._peg_._1328 and 1600_._6_._peg_._1331.
- H2O [cytosol] + ATP [cytosol] + L-Methionine [extracellular] -> ADP [cytosol] + Phosphate [cytosol] + L-Methionine [cytosol] + H+ [cytosol]. nonpolar-amino-acid-transporting ATPase (EC 3.6.3.22), encoded by 1600_._6_._peg_._919 and 1600_._6_._peg_._921.
- H2O [cytosol] + ATP [cytosol] + Choline sulfate [extracellular] -> ADP [cytosol] + Phosphate [cytosol] + H+ [cytosol] + Choline sulfate [cytosol]. Choline ABC transport, encoded by 1600_._6_._peg_._1517.
- H2O [cytosol] + ATP [cytosol] + Zn2+ [extracellular] -> ADP [cytosol] + Phosphate [cytosol] + Zn2+ [cytosol] + H+ [cytosol]. zinc transport via ABC system (EC 3.A.1.15.-, 7.2.2.s), encoded by 1600_._6_._peg_._1246.
- H2O [cytosol] + ATP [cytosol] + Choline [extracellular] -> ADP [cytosol] + Phosphate [cytosol] + H+ [cytosol] + Choline [cytosol]. choline transport via ABC system, encoded by 1600_._6_._peg_._1517.
- H2O [cytosol] + ATP [cytosol] + ala-L-asp-L [extracellular] -> ADP [cytosol] + Phosphate [cytosol] + H+ [cytosol] + ala-L-asp-L [cytosol]. oligopeptide-transporting ATPase (EC 3.6.3.23, 3.A.1.5.-), encoded by 1600_._6_._peg_._355 or (1600_._6_._peg_._352 or 1600_._6_._peg_._353) or 1600_._6_._peg_._356 or 1600_._6_._peg_._350.
- H2O [cytosol] + ATP [cytosol] + Gly-Phe [extracellular] -> ADP [cytosol] + Phosphate [cytosol] + H+ [cytosol] + Gly-Phe [cytosol]. Gly-Phe ABC transporters (EC 3.A.1.5.-), encoded by 1600_._6_._peg_._355 or (1600_._6_._peg_._352 or 1600_._6_._peg_._353) or 1600_._6_._peg_._356 or 1600_._6_._peg_._350.
- H+ [extracellular] + D-Serine [extracellular] <-> H+ [cytosol] + D-Serine [cytosol]. D-serine transport via proton symport (EC 2.A.3.1.-), encoded by 1600_._6_._peg_._722.
- L-Glutamate [extracellular] + GABA [cytosol] <-> L-Glutamate [cytosol] + GABA [extracellular]. 4-aminobutyrate/glutamate antiport, encoded by 1600_._6_._peg_._1395.
- L-Serine [extracellular] + H+ [extracellular] <-> L-Serine [cytosol] + H+ [cytosol]. SERt2 (EC 2.A.42.-.-), encoded by 1600_._6_._peg_._722.
- H2O [cytosol] + ATP [cytosol] + D-Methionine [extracellular] -> ADP [cytosol] + Phosphate [cytosol] + H+ [cytosol] + D-Methionine [cytosol]. D-methionine transport via ABC system (EC 7.4.2.j), encoded by 1600_._6_._peg_._919 and 1600_._6_._peg_._921.
- H2O [cytosol] + ATP [cytosol] + Butyro-betaine [extracellular] -> ADP [cytosol] + Phosphate [cytosol] + H+ [cytosol] + Butyro-betaine [cytosol]. Butyro-betaine ABC transport, encoded by 1600_._6_._peg_._551 and 1600_._6_._peg_._551.
- H2O [cytosol] + ATP [cytosol] + Gly-Cys [extracellular] -> ADP [cytosol] + Phosphate [cytosol] + H+ [cytosol] + Gly-Cys [cytosol]. Gly-Cys ABC transporters (EC 3.A.1.5.-), encoded by 1600_._6_._peg_._355 or (1600_._6_._peg_._352 or 1600_._6_._peg_._353) or 1600_._6_._peg_._356 or 1600_._6_._peg_._350.
- H+ [extracellular] + XAN [extracellular] <-> H+ [cytosol] + XAN [cytosol]. Xanthine ion-coupled transport (EC 2.A.40.-.-), encoded by 1600_._6_._peg_._627.
- H2O [cytosol] + ATP [cytosol] + Gly-Gln [extracellular] -> ADP [cytosol] + Phosphate [cytosol] + H+ [cytosol] + Gly-Gln [cytosol]. oligopeptide-transporting ATPase (EC 3.6.3.23, 3.A.1.5.-), encoded by 1600_._6_._peg_._355 or (1600_._6_._peg_._352 or 1600_._6_._peg_._353) or 1600_._6_._peg_._356 or 1600_._6_._peg_._350.
- H+ [extracellular] + Riboflavin [extracellular] <-> H+ [cytosol] + Riboflavin [cytosol]. riboflavin transport in via proton symport, encoded by 1600_._6_._peg_._516.
- H+ [extracellular] + D-Alanine [extracellular] <-> H+ [cytosol] + D-Alanine [cytosol]. D-alanine transport via proton symport (EC 2.A.3.1.-), encoded by 1600_._6_._peg_._722 or 1600_._6_._peg_._722.
- L-Malate [extracellular] + Na+ [extracellular] <-> L-Malate [cytosol] + Na+ [cytosol]. Na+/malate symporter, encoded by 1600_._6_._peg_._1315.
- H+ [extracellular] + L-Malate [extracellular] <-> H+ [cytosol] + L-Malate [cytosol]. Maltose permease MAL31 (EC 2.A.56.-.-), encoded by 1600_._6_._peg_._1315.
- H2O [cytosol] + ATP [cytosol] + BET [extracellular] -> ADP [cytosol] + Phosphate [cytosol] + H+ [cytosol] + BET [cytosol]. Glycine betaine transport via ABC system (EC 3.A.1.12.-), encoded by 1600_._6_._peg_._551 and 1600_._6_._peg_._551.
- H2O [cytosol] + ATP [cytosol] + Gly-Tyr [extracellular] -> ADP [cytosol] + Phosphate [cytosol] + H+ [cytosol] + Gly-Tyr [cytosol]. Gly-Try ABC transporters (EC 3.A.1.5.-), encoded by 1600_._6_._peg_._355 or (1600_._6_._peg_._352 or 1600_._6_._peg_._353) or 1600_._6_._peg_._356 or 1600_._6_._peg_._350.
- H2O [cytosol] + ATP [cytosol] + fe3 [extracellular] -> ADP [cytosol] + Phosphate [cytosol] + H+ [cytosol] + fe3 [cytosol]. ATP phosphohydrolase (ferric-ion-transporting) (EC 3.6.3.30, 7.2.2.e), no gene assigned.
- H+ [cytosol] + Na+ [extracellular] <-> H+ [extracellular] + Na+ [cytosol]. Proton sodium antiport, encoded by 1600_._6_._peg_._1570 or 1600_._6_._peg_._1570.
- Mn2+ [extracellular] + H+ [extracellular] -> Mn2+ [cytosol] + H+ [cytosol]. manganese transport in via proton symport (EC 2.A.55.-.-), encoded by 1600_._6_._peg_._1516.
- Co2+ [cytosol] <-> Co2+ [extracellular]. cobalt transport in/out via permease (no H+), encoded by 1600_._6_._peg_._446.
- H2O [cytosol] + ATP [cytosol] + ARSENOBETAINE [extracellular] -> ADP [cytosol] + Phosphate [cytosol] + H+ [cytosol] + ARSENOBETAINE [cytosol]. arsenobetaine transport in via ABC system, encoded by 1600_._6_._peg_._551 and 1600_._6_._peg_._551.
- H2O [cytosol] + ATP [cytosol] + L-Methionine S-oxide [extracellular] -> ADP [cytosol] + Phosphate [cytosol] + H+ [cytosol] + L-Methionine S-oxide [cytosol]. L-methionine S-oxide transport via ABC system, encoded by 1600_._6_._peg_._919 and 1600_._6_._peg_._921.
- 2-Oxoglutarate [extracellular] + H+ [extracellular] <-> 2-Oxoglutarate [cytosol] + H+ [cytosol]. Transport of a-ketoglutarate, extracellular (EC 2.A.1.6.-), encoded by 1600_._6_._peg_._1315.
- H2O [cytosol] + ATP [cytosol] + Hg2+ [cytosol] -> ADP [cytosol] + Phosphate [cytosol] + H+ [cytosol] + Hg2+ [extracellular]. Mercury (Hg+2) ABC transporter, encoded by 1600_._6_._peg_._1093 or 1600_._6_._peg_._1409 or 1600_._6_._peg_._223 or 1600_._6_._peg_._224 or 1600_._6_._peg_._618.
- H2O [cytosol] + ATP [cytosol] + Ala-Leu [extracellular] -> ADP [cytosol] + Phosphate [cytosol] + H+ [cytosol] + Ala-Leu [cytosol]. oligopeptide-transporting ATPase (EC 3.6.3.23, 3.A.1.5.-), encoded by 1600_._6_._peg_._355 or (1600_._6_._peg_._352 or 1600_._6_._peg_._353) or 1600_._6_._peg_._356 or 1600_._6_._peg_._350.
- H2O [cytosol] + ATP [cytosol] + gly-asp-L [extracellular] -> ADP [cytosol] + Phosphate [cytosol] + H+ [cytosol] + gly-asp-L [cytosol]. oligopeptide-transporting ATPase (EC 3.6.3.23), encoded by 1600_._6_._peg_._355 or (1600_._6_._peg_._352 or 1600_._6_._peg_._353) or 1600_._6_._peg_._356 or 1600_._6_._peg_._350.
- H+ [extracellular] + HYXN [extracellular] <-> H+ [cytosol] + HYXN [cytosol]. Hypoxanthine ion-coupled transport, encoded by 1600_._6_._peg_._219 or 1600_._6_._peg_._220 or 1600_._6_._peg_._221.
- H2O [cytosol] + ATP [cytosol] + crotonobetaine [extracellular] -> ADP [cytosol] + Phosphate [cytosol] + H+ [cytosol] + crotonobetaine [cytosol]. Crotono-betaine ABC transport, encoded by 1600_._6_._peg_._551 and 1600_._6_._peg_._551.
- H2O [cytosol] + ATP [cytosol] + gly-pro-L [extracellular] -> ADP [cytosol] + Phosphate [cytosol] + H+ [cytosol] + gly-pro-L [cytosol]. Dipeptide transport via ABC system (gly-pro-L) (EC 3.A.1.5.-), encoded by 1600_._6_._peg_._355 or (1600_._6_._peg_._352 or 1600_._6_._peg_._353) or 1600_._6_._peg_._356 or 1600_._6_._peg_._350.
- H2O [cytosol] + ATP [cytosol] + Gly-Leu [extracellular] -> ADP [cytosol] + Phosphate [cytosol] + H+ [cytosol] + Gly-Leu [cytosol]. Gly-Leu ABC transporters (EC 3.A.1.5.-), encoded by 1600_._6_._peg_._355 or (1600_._6_._peg_._352 or 1600_._6_._peg_._353) or 1600_._6_._peg_._356 or 1600_._6_._peg_._350.
- O2 [extracellular] <-> O2 [cytosol]. O2 transport via diffusion, no gene assigned.
- H2O [cytosol] + ATP [cytosol] + gly-glu-L [extracellular] -> ADP [cytosol] + Phosphate [cytosol] + H+ [cytosol] + gly-glu-L [cytosol]. Dipeptide transport via ABC system (gly-glu), encoded by 1600_._6_._peg_._355 or (1600_._6_._peg_._352 or 1600_._6_._peg_._353) or 1600_._6_._peg_._356 or 1600_._6_._peg_._350.
- H2O [cytosol] + ATP [cytosol] + Ala-Gln [extracellular] -> ADP [cytosol] + Phosphate [cytosol] + H+ [cytosol] + Ala-Gln [cytosol]. oligopeptide-transporting ATPase (EC 3.6.3.23, 3.A.1.5.-), encoded by 1600_._6_._peg_._355 or (1600_._6_._peg_._352 or 1600_._6_._peg_._353) or 1600_._6_._peg_._356 or 1600_._6_._peg_._350.
- H+ [extracellular] + Uracil [extracellular] <-> H+ [cytosol] + Uracil [cytosol]. Uracil permease (EC 2.A.40.-.-), encoded by 1600_._6_._peg_._77.
- H2O [cytosol] + ATP [cytosol] + L-Glutamine [extracellular] -> ADP [cytosol] + Phosphate [cytosol] + L-Glutamine [cytosol] + H+ [cytosol]. ATP phosphohydrolase (polar-amino-acid-importing) (EC 3.6.3.21, 7.4.2.1), encoded by 1600_._6_._peg_._88.
- H2O [cytosol] + ATP [cytosol] + met-L-ala-L [extracellular] -> ADP [cytosol] + Phosphate [cytosol] + H+ [cytosol] + met-L-ala-L [cytosol]. Dipeptide transport via ABC system (met-ala) (EC 3.A.1.5.-), encoded by 1600_._6_._peg_._355 or (1600_._6_._peg_._352 or 1600_._6_._peg_._353) or 1600_._6_._peg_._356 or 1600_._6_._peg_._350.
- H2O [cytosol] + ATP [cytosol] + gly-asn-L [extracellular] -> ADP [cytosol] + Phosphate [cytosol] + H+ [cytosol] + gly-asn-L [cytosol]. Dipeptide transport via ABC system (gly-asn) (EC 3.A.1.5.-), encoded by 1600_._6_._peg_._355 or (1600_._6_._peg_._352 or 1600_._6_._peg_._353) or 1600_._6_._peg_._356 or 1600_._6_._peg_._350.
- K+ [extracellular] <-> K+ [cytosol]. Potassium uptake (EC 1.A.1.-.-), encoded by 1600_._6_._peg_._155.
- H2O [cytosol] + ATP [cytosol] + Ala-His [extracellular] -> ADP [cytosol] + Phosphate [cytosol] + H+ [cytosol] + Ala-His [cytosol]. oligopeptide-transporting ATPase (EC 3.6.3.23, 3.A.1.5.-), encoded by 1600_._6_._peg_._355 or (1600_._6_._peg_._352 or 1600_._6_._peg_._353) or 1600_._6_._peg_._356 or 1600_._6_._peg_._350.
- H2O [cytosol] + ATP [cytosol] + Thiamin [extracellular] -> ADP [cytosol] + Phosphate [cytosol] + H+ [cytosol] + Thiamin [cytosol]. thiamine transport via ABC system (EC 7.6.2.p), encoded by 1600_._6_._peg_._830 and 1600_._6_._peg_._831.
- CO2 [extracellular] <-> CO2 [cytosol]. CO2 transporter via diffusion, no gene assigned.
- H+ [extracellular] + L-Isoleucine [extracellular] -> H+ [cytosol] + L-Isoleucine [cytosol]. Branched chain amino acid:H+ symporter (Isoleucine), no gene assigned.
- Cl- [extracellular] -> Cl- [cytosol]. chlorideion transport out via diffusion, no gene assigned.
- Menaquinone 7 [extracellular] -> Menaquinone 7 [cytosol]. Menaquinone transport, no gene assigned.
- H+ [extracellular] + Folate [extracellular] -> H+ [cytosol] + Folate [cytosol]. folate transport via proton simport, no gene assigned.
- NAD [cytosol] + 2.8 H+ [extracellular] + 2-Demethylmenaquinol 8 [cytosol] -> NADH [cytosol] + 3.8 H+ [cytosol] + 2-Demethylmenaquinone 8 [cytosol]. NADH dehydrogenase (demethylmenaquinone-8 & 2.8 protons) (EC 1.6.5.3), no gene assigned.
- H+ [extracellular] + Guanosine [extracellular] -> H+ [cytosol] + Guanosine [cytosol]. Guanosine ion-coupled transport, no gene assigned.
- NADP [extracellular] -> NADP [cytosol]. NADP transporter, no gene assigned.
- dGTP [extracellular] -> dGTP [cytosol]. Dinucleoside transport (dGTP), no gene assigned.
- H+ [extracellular] + Putrescine [extracellular] -> H+ [cytosol] + Putrescine [cytosol]. Transport of putrescine, extracellular, no gene assigned.
- H+ [extracellular] + ocdca [extracellular] -> H+ [cytosol] + ocdca [cytosol]. Octadecanoate transport via proton symport, no gene assigned.
- H2O [cytosol] + ATP [cytosol] + Heme [extracellular] -> ADP [cytosol] + Phosphate [cytosol] + Heme [cytosol] + H+ [cytosol]. Heme transport via ABC system, no gene assigned.
- 2 H+ [extracellular] + Dephospho-CoA [extracellular] -> 2 H+ [cytosol] + Dephospho-CoA [cytosol]. Dephospho-CoA transporter, no gene assigned.
- Sulfate [extracellular] + H+ [extracellular] -> Sulfate [cytosol] + H+ [cytosol]. sulfate transport in via proton symport (EC 2.A.53.-.-), no gene assigned.
- Ca2+ [extracellular] + H+ [cytosol] -> Ca2+ [cytosol] + H+ [extracellular]. calcium transport in/out via proton antiporter (EC 2.A.19.-.-), no gene assigned.
- H2O [cytosol] + ATP [cytosol] + meso-2,6-Diaminopimelate [extracellular] -> ADP [cytosol] + Phosphate [cytosol] + H+ [cytosol] + meso-2,6-Diaminopimelate [cytosol]. M-diaminopimelic acid ABC transport (EC 7.4.2.-), no gene assigned.
- H+ [extracellular] + L-Valine [extracellular] -> H+ [cytosol] + L-Valine [cytosol]. L-valine transport in via proton symport, no gene assigned.
- CoA [extracellular] -> CoA [cytosol]. CoA transporter, no gene assigned.
- L-Lysine [extracellular] + H+ [extracellular] -> L-Lysine [cytosol] + H+ [cytosol]. L-lysine reversible transport via proton symport, no gene assigned.
- H+ [extracellular] + Deoxyadenosine [extracellular] -> H+ [cytosol] + Deoxyadenosine [cytosol]. Transport of deoxyadenosine, extracellular, no gene assigned.
- L-Tryptophan [extracellular] + H+ [extracellular] -> L-Tryptophan [cytosol] + H+ [cytosol]. L-tryptophan transport in via proton symport (EC 2.A.3.1.-), no gene assigned.
- H+ [extracellular] + Thymidine [extracellular] -> H+ [cytosol] + Thymidine [cytosol]. Transport of thymidine, extracellular, no gene assigned.
- H2O [cytosol] + ATP [cytosol] + Spermidine [extracellular] -> ADP [cytosol] + Phosphate [cytosol] + H+ [cytosol] + Spermidine [cytosol]. spermidine transport via ABC system (EC 3.6.3.31), no gene assigned.
- L-Arginine [extracellular] + H+ [extracellular] -> L-Arginine [cytosol] + H+ [cytosol]. ARGt2, no gene assigned.
- H2O [cytosol] + ATP [cytosol] + Cu2+ [extracellular] -> ADP [cytosol] + Phosphate [cytosol] + Cu2+ [cytosol] + H+ [cytosol]. Copper transport via ABC system, encoded by 1600_._6_._peg_._1093 or 1600_._6_._peg_._1409 or 1600_._6_._peg_._223 or 1600_._6_._peg_._224 or 1600_._6_._peg_._618.
- H2O [cytosol] + ATP [cytosol] + Cu2+ [cytosol] -> ADP [cytosol] + Phosphate [cytosol] + Cu2+ [extracellular] + H+ [cytosol]. Copper-transporting ATPase (EC 3.6.3.-, 3.6.3.4, 3.A.3.-.-), encoded by 1600_._6_._peg_._1093 or 1600_._6_._peg_._1409 or 1600_._6_._peg_._223 or 1600_._6_._peg_._224 or 1600_._6_._peg_._618.
- H2O [cytosol] + ATP [cytosol] + Mg [extracellular] -> ADP [cytosol] + Phosphate [cytosol] + H+ [cytosol] + Mg [cytosol]. Mg2+-importing ATPase (EC 3.6.3.2, 7.2.2.m), no gene assigned.
- Mg [cytosol] <-> Mg [extracellular]. magnesium transport in/out via permease (no H+) (EC 1.A.35.-.-), encoded by 1600_._6_._peg_._446.

Genes: 1600_._6_._peg_._919, 1600_._6_._peg_._921, 1600_._6_._peg_._1093, 1600_._6_._peg_._1409, 1600_._6_._peg_._223, 1600_._6_._peg_._224, 1600_._6_._peg_._618, 1600_._6_._peg_._722, 1600_._6_._peg_._355, 1600_._6_._peg_._352, 1600_._6_._peg_._353, 1600_._6_._peg_._356, 1600_._6_._peg_._350, 1600_._6_._peg_._1190, 1600_._6_._peg_._1454, 1600_._6_._peg_._1244, 1600_._6_._peg_._441, 1600_._6_._peg_._443, 1600_._6_._peg_._1003, 1600_._6_._peg_._1329, 1600_._6_._peg_._1330, 1600_._6_._peg_._1332, 1600_._6_._peg_._1333, 1600_._6_._peg_._1328, 1600_._6_._peg_._1331, 1600_._6_._peg_._1517, 1600_._6_._peg_._1246, 1600_._6_._peg_._1105, 1600_._6_._peg_._1395, 1600_._6_._peg_._551, 1600_._6_._peg_._627, 1600_._6_._peg_._516, 1600_._6_._peg_._1315, 1600_._6_._peg_._724, 1600_._6_._peg_._725, 1600_._6_._peg_._726, 1600_._6_._peg_._1570, 1600_._6_._peg_._1516, 1600_._6_._peg_._446, 1600_._6_._peg_._887, 1600_._6_._peg_._219, 1600_._6_._peg_._220, 1600_._6_._peg_._221, 1600_._6_._peg_._77, 1600_._6_._peg_._88, 1600_._6_._peg_._155, 1600_._6_._peg_._830, 1600_._6_._peg_._831, 1600_._6_._peg_._1191, 1600_._6_._peg_._1192, 1600_._6_._peg_._1478, 1600_._6_._peg_._1479, 1600_._6_._peg_._644, 1600_._6_._peg_._715